Aromatic Compounds Degradation, B Ketoadipate pathway in an organism or community that the file does not name
Subsystem of I3M07 (sirno/misosoup), a genome-scale metabolic model of an organism or community that the file does not name. It holds 6 reactions and 3 genes.
The model file names no subsystems; reactions are grouped by the subsystem or pathway that their identifiers have in BiGG, VMH, KEGG or MetaCyc, so a group may be only a fragment of its pathway.

- 3-Dehydroshikimate -> H2O + 3,4-Dihydroxybenzoate in the cytosol. Dehydroshikimate dehydratase (EC 4.2.1.118), no gene assigned.
- O2 + 3,4-Dihydroxybenzoate -> 2 H+ + Cis,cis-Butadiene-1,2,4-tricarboxylate in the cytosol. Protocatechuate 3 4 dioxygenase (EC 1.13.11.3), no gene assigned.
- H+ + Cis,cis-Butadiene-1,2,4-tricarboxylate -> 4-Carboxymuconolactone in the cytosol. MUCCY kt (EC 5.5.1.2), no gene assigned.
- H+ + 4-Carboxymuconolactone -> CO2 + 5-Oxo-4,5-dihydrofuran-2-acetate in the cytosol. 4CMLCL kt (EC 4.1.1.44), encoded by SEED_fig_6666666_304750_peg_308.
- H2O + 5-Oxo-4,5-dihydrofuran-2-acetate -> H+ + 3-Oxoadipate in the cytosol. 3-oxoadipate enol-lactone hydrolase (EC 3.1.1.24), encoded by SEED_fig_6666666_304750_peg_4069 or SEED_fig_6666666_304750_peg_932.
- Succinyl-CoA + 3-Oxoadipate -> 3-Oxoadipyl-CoA + Succinate in the cytosol. 3-oxoadipate CoA-transferase (EC 2.8.3.6), no gene assigned.

Genes: SEED_fig_6666666_304750_peg_308, SEED_fig_6666666_304750_peg_4069, SEED_fig_6666666_304750_peg_932